Nicotinate and nicotinamide metabolism in an organism or community that the file does not name
Subsystem of M_xanthus_model_V3_hdca (BondonMickael/M_xanthus-E_coli-Predation), a genome-scale metabolic model of an organism or community that the file does not name. It holds 18 reactions and 28 genes.
The model file names no subsystems; reactions are grouped by the subsystem or pathway that their identifiers have in BiGG, VMH, KEGG or MetaCyc, so a group may be only a fragment of its pathway.

1. NAD+ phosphohydrolase, EC 3.6.1.22, 3.6.1.9
   H2O + NAD → AMP + 2 H+ + Nicotinamide ribonucleotide  (cytosol)
   Genes: MXAN_0479
   Rhea 11801, 11803; KEGG R00103; MetaNetX MNXR101861

2. Nicotinamide ribonucleotide phosphohydrolase, EC 3.1.3.5
   H2O + Nicotinamide ribonucleotide → Phosphate + N-Ribosylnicotinamide  (cytosol)
   Genes: (MXAN_4313 and MXAN_5140 and MXAN_2236 and MXAN_6266 and MXAN_5361 and MXAN_4364 and MXAN_5325 and MXAN_2470 and MXAN_2661) or MXAN_4450
   Rhea 30818, 30816; KEGG R02323; MetaNetX MNXR101970

3. N-Ribosylnicotinamide:orthophosphate ribosyltransferase, EC 2.4.2.1
   Phosphate + N-Ribosylnicotinamide ⇌ H+ + Nicotinamide + Ribose 1-phosphate  (cytosol)
   Genes: MXAN_2306
   KEGG R02294; MetaNetX MNXR103048

4. Nicotinamide amidohydrolase, EC 3.5.1.4, 3.5.1.19
   H2O + Nicotinamide → Niacin + NH3  (cytosol)
   Genes: MXAN_7189 and MXAN_5574
   Rhea 14546, 14548; KEGG R01268; MetaNetX MNXR101977

5. nicotinic acid mononucleotide pyrophosphorylase, EC 6.3.4.21, 2.4.2.11
   ATP + H2O + Niacin + PRPP → ADP + H+ + Nicotinate ribonucleotide + Phosphate + PPi  (cytosol)
   Genes: MXAN_7166 and MXAN_5575
   Rhea 13395, 36164; KEGG R01724

6. Nicotinate D-ribonucleotide phosphohydrolase, EC 3.1.3.5
   H2O + Nicotinate ribonucleotide → Nicotinate D-ribonucleoside + Phosphate  (cytosol)
   Genes: (MXAN_4313 and MXAN_5140 and MXAN_2236 and MXAN_6266 and MXAN_5361 and MXAN_4364 and MXAN_5325 and MXAN_2470 and MXAN_2661) or MXAN_4450 or (MXAN_5759 and MXAN_6322)
   Rhea 30938; KEGG R03346; MetaNetX MNXR102027

7. Nicotinate D-ribonucleoside:orthophosphate ribosyltransferase, EC 2.4.2.1
   Nicotinate D-ribonucleoside + Phosphate ⇌ H+ + Niacin + Ribose 1-phosphate  (cytosol)
   Genes: MXAN_2306
   KEGG R02295; MetaNetX MNXR102011

8. Nicotinate D-ribonucleotide:diphosphate phosphoribosyltransferase [c], EC 2.4.2.11
   Nicotinate ribonucleotide + PPi ⇌ Niacin + PRPP  (cytosol)
   Genes: MXAN_7166 and MXAN_5575
   Rhea 36166, 13396; KEGG R01724; MetaNetX MNXR101910, MNXR101909

9. Nicotinate-nucleotide:pyrophosphate phosphoribosyltransferase (carboxylating) [c], EC 2.4.2.19
   CO2 + Nicotinate ribonucleotide + PPi ⇌ H+ + PRPP + Quinolinate  (cytosol)
   Genes: MXAN_4459
   Rhea 12735, 12736; KEGG R03348; MetaNetX MNXR101980

10. Nicotinamide-D-ribonucleotide amidohydrolase, EC 3.5.1.42
   H2O + Nicotinamide ribonucleotide ⇌ NH3 + Nicotinate ribonucleotide  (cytosol)
   Genes: MXAN_7138 and MXAN_1438
   Rhea 12403, 12401; KEGG R02322; MetaNetX MNXR101969

11. ATP:nicotinamide-nucleotide adenylyltransferase, EC 2.7.7.18, 2.7.7.1
   ATP + H+ + Nicotinate ribonucleotide ⇌ Deamido-NAD + PPi  (cytosol)
   Genes: MXAN_4185
   Rhea 22861, 22863; KEGG R03005; MetaNetX MNXR101978

12. Deamido-NAD+:L-glutamine amido-ligase (AMP-forming), EC 6.3.5.1
   ATP + Deamido-NAD + L-Glutamine + H2O → AMP + L-Glutamate + H+ + NAD + PPi  (cytosol)
   Genes: MXAN_6851
   Rhea 24385, 24387; KEGG R00257; MetaNetX MNXR97678

13. deamido-NAD+:ammonia ligase (AMP-forming) [c], EC 6.3.1.5, 6.3.5.1
   ATP + Deamido-NAD + NH3 → AMP + H+ + NAD + PPi  (cytosol)
   Genes: MXAN_6851
   Rhea 21189, 21191; KEGG R00189; MetaNetX MNXR101897

14. ATP:nicotinamide-nucleotide adenylyltransferase, EC 2.7.7.18, 2.7.7.1
   ATP + H+ + Nicotinamide ribonucleotide → NAD + PPi  (cytosol)
   Genes: MXAN_4185
   Rhea 21363, 21361; KEGG R00137; MetaNetX MNXR95841

15. NADPH:NAD+ oxidoreductase (B-specific), EC 1.6.1.3, 1.6.1.1, 1.6.1.2
   NAD + NADPH → NADH + NADP  (cytosol)
   Genes: MXAN_2411
   Rhea 11693; KEGG R00112; MetaNetX MNXR101898

16. ATP:NAD+ 2'-phosphotransferase, EC 2.7.1.23
   ATP + NAD ⇌ ADP + H+ + NADP  (cytosol)
   Genes: MXAN_5363 and MXAN_6541
   Rhea 18630, 18632; KEGG R00104; MetaNetX MNXR101882

17. L-aspartate:oxygen oxidoreductase [c], EC 1.4.3.16
   L-Aspartate + O2 ⇌ H2O2 + H+ + Iminoaspartate  (cytosol)
   Genes: MXAN_4629
   Rhea 25877, 25879; KEGG R00481; MetaNetX MNXR96094

18. glycerone phosphate:iminosuccinate alkyltransferase (cyclizing) [c], EC 2.5.1.72
   Glycerone-phosphate + Iminoaspartate → 2 H2O + Phosphate + Quinolinate  (cytosol)
   Genes: MXAN_2603
   Rhea 25889, 25891; KEGG R04292; MetaNetX MNXR103400